A KEGG organism pathway
Organism: Methanothermus fervidus (Prokaryotes > Archaea > Methanobacteriota > Methanothermus) (part 1 of 2)
Derived from the reference map by orthology, which does not show that the pathway is active here.

## Reaction sequence 1
1) Pyruvate <=> (S)-2-Acetolactate. (S)-2-Acetolactate + CO2 <=> 2 Pyruvate (R00226, EC 2.2.1.6). Catalysed by acetolactate synthase I/II/III large subunit: Mfer_0052, Mfer_0624; acetolactate synthase I/III small subunit: Mfer_0053.
2) (S)-2-Acetolactate <=> 3-Hydroxy-3-methyl-2-oxobutanoic acid (R05071, EC 1.1.1.86). Catalysed by ketol-acid reductoisomerase: Mfer_0054.
3) 3-Hydroxy-3-methyl-2-oxobutanoic acid <=> (R)-2,3-Dihydroxy-3-methylbutanoate. (R)-2,3-Dihydroxy-3-methylbutanoate + NADP+ <=> 3-Hydroxy-3-methyl-2-oxobutanoic acid + NADPH + H+ (R04440, EC 1.1.1.86). Catalysed by ketol-acid reductoisomerase: Mfer_0054.
* Alternative to steps 2-3: (S)-2-Acetolactate => (R)-2,3-Dihydroxy-3-methylbutanoate. (R)-2,3-Dihydroxy-3-methylbutanoate + NADP+ <=> (S)-2-Acetolactate + NADPH + H+ (R04439, EC 1.1.1.86). Catalysed by ketol-acid reductoisomerase: Mfer_0054.
4) (R)-2,3-Dihydroxy-3-methylbutanoate <=> 3-Methyl-2-oxobutanoic acid. (R)-2,3-Dihydroxy-3-methylbutanoate <=> 3-Methyl-2-oxobutanoic acid + H2O (R04441, EC 4.2.1.9). Catalysed by dihydroxy-acid dehydratase: Mfer_0078.
5) 3-Methyl-2-oxobutanoic acid <=> L-Valine. L-Valine + 2-Oxoglutarate <=> 3-Methyl-2-oxobutanoic acid + L-Glutamate (R01214, EC 2.6.1.42). Catalysed by branched-chain amino acid aminotransferase: Mfer_0635.
6) New starting compound: 2-Oxobutanoate <=> (S)-2-Aceto-2-hydroxybutanoate. Pyruvate + 2-Oxobutanoate <=> (S)-2-Aceto-2-hydroxybutanoate + CO2 (R08648, EC 2.2.1.6). Catalysed by acetolactate synthase I/II/III large subunit: Mfer_0052, Mfer_0624; acetolactate synthase I/III small subunit: Mfer_0053.
7) (S)-2-Aceto-2-hydroxybutanoate <=> (R)-3-Hydroxy-3-methyl-2-oxopentanoate (R05069, EC 1.1.1.86). Catalysed by ketol-acid reductoisomerase: Mfer_0054.
8) (R)-3-Hydroxy-3-methyl-2-oxopentanoate <=> (R)-2,3-Dihydroxy-3-methylpentanoate. (R)-2,3-Dihydroxy-3-methylpentanoate + NADP+ <=> (R)-3-Hydroxy-3-methyl-2-oxopentanoate + NADPH + H+ (R05068, EC 1.1.1.86). Catalysed by ketol-acid reductoisomerase: Mfer_0054.
9) (R)-2,3-Dihydroxy-3-methylpentanoate <=> (S)-3-Methyl-2-oxopentanoic acid. (R)-2,3-Dihydroxy-3-methylpentanoate <=> (S)-3-Methyl-2-oxopentanoic acid + H2O (R05070, EC 4.2.1.9). Catalysed by dihydroxy-acid dehydratase: Mfer_0078.
10) (S)-3-Methyl-2-oxopentanoic acid <=> L-Isoleucine. L-Isoleucine + 2-Oxoglutarate <=> (S)-3-Methyl-2-oxopentanoic acid + L-Glutamate (R02199, EC 2.6.1.42). Catalysed by branched-chain amino acid aminotransferase: Mfer_0635.

## Reaction sequence 2
1) L-Aspartate <=> 4-Phospho-L-aspartate. ATP + L-Aspartate <=> ADP + 4-Phospho-L-aspartate (R00480, EC 2.7.2.4). Catalysed by aspartate kinase: Mfer_0677.
2) 4-Phospho-L-aspartate <=> L-Aspartate 4-semialdehyde. L-Aspartate 4-semialdehyde + Orthophosphate + NADP+ <=> 4-Phospho-L-aspartate + NADPH + H+ (R02291, EC 1.2.1.11). Catalysed by aspartate-semialdehyde dehydrogenase: Mfer_0674.
3) L-Aspartate 4-semialdehyde <=> (2S,4S)-4-Hydroxy-2,3,4,5-tetrahydrodipicolinate. L-Aspartate 4-semialdehyde + Pyruvate <=> (2S,4S)-4-Hydroxy-2,3,4,5-tetrahydrodipicolinate + H2O (R10147, EC 4.3.3.7). Catalysed by 4-hydroxy-tetrahydrodipicolinate synthase: Mfer_0676.
4) (2S,4S)-4-Hydroxy-2,3,4,5-tetrahydrodipicolinate <=> 2,3,4,5-Tetrahydrodipicolinate. 2,3,4,5-Tetrahydrodipicolinate + NAD+ + H2O <=> (2S,4S)-4-Hydroxy-2,3,4,5-tetrahydrodipicolinate + NADH + H+ (R04198, EC 1.17.1.8). Catalysed by 4-hydroxy-tetrahydrodipicolinate reductase: Mfer_0675. Alternatively: 2,3,4,5-Tetrahydrodipicolinate + NADP+ + H2O <=> (2S,4S)-4-Hydroxy-2,3,4,5-tetrahydrodipicolinate + NADPH + H+ (R04199, EC 1.17.1.8). Catalysed by 4-hydroxy-tetrahydrodipicolinate reductase: Mfer_0675.
5) 2,3,4,5-Tetrahydrodipicolinate <=> LL-2,6-Diaminoheptanedioate. LL-2,6-Diaminoheptanedioate + 2-Oxoglutarate <=> 2,3,4,5-Tetrahydrodipicolinate + L-Glutamate + H2O (R07613, EC 2.6.1.83). Catalysed by LL-diaminopimelate aminotransferase: Mfer_0901.
6) LL-2,6-Diaminoheptanedioate <=> meso-2,6-Diaminoheptanedioate (R02735, EC 5.1.1.7). Catalysed by diaminopimelate epimerase: Mfer_1004.
7) meso-2,6-Diaminoheptanedioate <=> L-Lysine. meso-2,6-Diaminoheptanedioate <=> L-Lysine + CO2 (R00451, EC 4.1.1.20). Catalysed by diaminopimelate decarboxylase: Mfer_1003.

## Reaction sequence 3 (genes listed for only part of it)
1) Acetyl-CoA <=> Acetoacetyl-CoA. 2 Acetyl-CoA <=> CoA + Acetoacetyl-CoA (R00238, EC 2.3.1.9). Catalysed by acetyl-CoA C-acetyltransferase: Mfer_0082.
2) Acetoacetyl-CoA + Acetyl-CoA <=> (S)-3-Hydroxy-3-methylglutaryl-CoA. (S)-3-Hydroxy-3-methylglutaryl-CoA + CoA <=> Acetyl-CoA + H2O + Acetoacetyl-CoA (R01978, EC 2.3.3.10). Catalysed by hydroxymethylglutaryl-CoA synthase: Mfer_0083.
3) (S)-3-Hydroxy-3-methylglutaryl-CoA <=> (R)-Mevalonate. (R)-Mevalonate + CoA + 2 NADP+ <=> (S)-3-Hydroxy-3-methylglutaryl-CoA + 2 NADPH + 2 H+ (R02082, EC 1.1.1.34). Catalysed by hydroxymethylglutaryl-CoA reductase (NADPH): Mfer_0012.
4) (R)-Mevalonate <=> (R)-5-Phosphomevalonate. ATP + (R)-Mevalonate <=> ADP + (R)-5-Phosphomevalonate (R02245, EC 2.7.1.36). Catalysed by mevalonate kinase: Mfer_0895.
5) (R)-5-Phosphomevalonate <=> trans-Anhydromevalonate 5-phosphate. (R)-5-Phosphomevalonate <=> trans-Anhydromevalonate 5-phosphate + H2O (R12894, EC 4.2.1.182). Catalysed by phosphomecalonate degydratase small subunit: Mfer_0495; phosphomecalonate degydratase large subunit: Mfer_0905.
6) trans-Anhydromevalonate 5-phosphate <=> Isopentenyl phosphate. trans-Anhydromevalonate 5-phosphate <=> Isopentenyl phosphate + CO2 (R12895, EC 4.1.1.126). Catalysed by flavin prenyltransferase: Mfer_1288; anhydromevalonate phosphate decarboxylase: Mfer_0955.
7) From the product of step 3: (R)-Mevalonate <=> (R)-Mevalonate 3-phosphate. Reaction R10779. No gene is listed for this step.
8) (R)-Mevalonate 3-phosphate <=> (R)-Mevalonate 3,5-bisphosphate. Reaction R10780. No gene is listed for this step.
9) (R)-Mevalonate 3,5-bisphosphate <=> Isopentenyl phosphate. Reaction R10781. No gene is listed for this step.
10) Isopentenyl phosphate <=> Isopentenyl diphosphate. ATP + Isopentenyl phosphate <=> ADP + Isopentenyl diphosphate (R10093, EC 2.7.4.26). Catalysed by isopentenyl phosphate kinase: Mfer_0896.
11) Isopentenyl diphosphate <=> Dimethylallyl diphosphate (R01123, EC 5.3.3.2). Catalysed by isopentenyl-diphosphate Delta-isomerase: Mfer_0897.

## Reaction sequence 4
1) Chorismate <=> Anthranilate. Chorismate + Ammonia <=> Anthranilate + Pyruvate + H2O (R00985, EC 4.1.3.27). Catalysed by anthranilate synthase component I: Mfer_0098; anthranilate synthase component II: Mfer_0097. Alternatively: Chorismate + L-Glutamine <=> Anthranilate + Pyruvate + L-Glutamate (R00986, EC 4.1.3.27). Catalysed by anthranilate synthase component I: Mfer_0098; anthranilate synthase component II: Mfer_0097.
2) Anthranilate <=> N-(5-Phospho-D-ribosyl)anthranilate. N-(5-Phospho-D-ribosyl)anthranilate + Diphosphate <=> Anthranilate + 5-Phospho-alpha-D-ribose 1-diphosphate (R01073, EC 2.4.2.18). Catalysed by anthranilate phosphoribosyltransferase: Mfer_0092.
3) N-(5-Phospho-D-ribosyl)anthranilate <=> 1-(2-Carboxyphenylamino)-1-deoxy-D-ribulose 5-phosphate (R03509, EC 5.3.1.24). Catalysed by phosphoribosylanthranilate isomerase: Mfer_0095.
4) 1-(2-Carboxyphenylamino)-1-deoxy-D-ribulose 5-phosphate <=> Indoleglycerol phosphate. 1-(2-Carboxyphenylamino)-1-deoxy-D-ribulose 5-phosphate <=> Indoleglycerol phosphate + CO2 + H2O (R03508, EC 4.1.1.48). Catalysed by indole-3-glycerol phosphate synthase: Mfer_0096.
5) Indoleglycerol phosphate <=> L-Tryptophan. L-Serine + Indoleglycerol phosphate <=> L-Tryptophan + D-Glyceraldehyde 3-phosphate + H2O (R02722, EC 4.2.1.20). Catalysed by tryptophan synthase alpha chain: Mfer_0093; tryptophan synthase beta chain: Mfer_0094; tryptophan synthase beta chain: Mfer_0571.

## Reaction sequence 5
1) 3-Methyl-2-oxobutanoic acid + Acetyl-CoA <=> alpha-Isopropylmalate. alpha-Isopropylmalate + CoA <=> Acetyl-CoA + 3-Methyl-2-oxobutanoic acid + H2O (R01213, EC 2.3.3.13). Catalysed by 2-isopropylmalate synthase: Mfer_0986.
2) alpha-Isopropylmalate <=> (2R,3S)-3-Isopropylmalate. alpha-Isopropylmalate <=> 2-Isopropylmaleate + H2O (R03968, EC 4.2.1.33). Catalysed by 3-isopropylmalate/(R)-2-methylmalate dehydratase large subunit: Mfer_0583; 3-isopropylmalate/(R)-2-methylmalate dehydratase small subunit: Mfer_0584. Then: (2R,3S)-3-Isopropylmalate <=> 2-Isopropylmaleate + H2O (R04001, EC 4.2.1.33). Catalysed by 3-isopropylmalate/(R)-2-methylmalate dehydratase large subunit: Mfer_0583; 3-isopropylmalate/(R)-2-methylmalate dehydratase small subunit: Mfer_0584.
3) (2R,3S)-3-Isopropylmalate => 4-Methyl-2-oxopentanoate. (2R,3S)-3-Isopropylmalate + NAD+ <=> (2S)-2-Isopropyl-3-oxosuccinate + NADH + H+ (R04426, EC 1.1.1.85). Catalysed by 3-isopropylmalate dehydrogenase: Mfer_0585. Then: 4-Methyl-2-oxopentanoate + CO2 <=> (2S)-2-Isopropyl-3-oxosuccinate (R01652). Non-enzymatic.

## Reaction sequence 6
1) D-Glucose 1-phosphate <=> dTDP-glucose. dTTP + D-Glucose 1-phosphate <=> Diphosphate + dTDP-glucose (R02328, EC 2.7.7.24). Catalysed by glucose-1-phosphate thymidylyltransferase: Mfer_0286; UDP-N-acetylglucosamine diphosphorylase / glucose-1-phosphate thymidylyltransferase / UDP-N-acetylgalactosamine diphosphorylase / glucosamine-1-phosphate N-acetyltransferase / galactosamine-1-phosphate N-acetyltransferase: Mfer_0129.
2) dTDP-glucose <=> dTDP-4-oxo-6-deoxy-D-glucose. dTDP-glucose <=> dTDP-4-oxo-6-deoxy-D-glucose + H2O (R06513, EC 4.2.1.46). Catalysed by dTDP-glucose 4,6-dehydratase: Mfer_0280, Mfer_1081.
3) dTDP-4-oxo-6-deoxy-D-glucose <=> dTDP-4-dehydro-beta-L-rhamnose (R06514, EC 5.1.3.13). Catalysed by dTDP-4-dehydrorhamnose 3,5-epimerase: Mfer_0281.
4) dTDP-4-dehydro-beta-L-rhamnose <=> dTDP-L-rhamnose. dTDP-L-rhamnose + NADP+ <=> dTDP-4-dehydro-beta-L-rhamnose + NADPH + H+ (R02777, EC 1.1.1.133). Catalysed by dTDP-4-dehydrorhamnose reductase: Mfer_0285.

## Reaction sequence 7
1) Dimethylallyl diphosphate + Isopentenyl diphosphate <=> Geranyl diphosphate. Dimethylallyl diphosphate + Isopentenyl diphosphate <=> Diphosphate + Geranyl diphosphate (R01658, EC 2.5.1.1). Catalysed by geranylgeranyl diphosphate synthase, type I: geranylgeranyl-diphosphate synthase (Mfer_0899).
2) Geranyl diphosphate + Isopentenyl diphosphate <=> trans,trans-Farnesyl diphosphate. Geranyl diphosphate + Isopentenyl diphosphate <=> Diphosphate + trans,trans-Farnesyl diphosphate (R02003, EC 2.5.1.10). Catalysed by geranylgeranyl diphosphate synthase, type I: geranylgeranyl-diphosphate synthase.
3) trans,trans-Farnesyl diphosphate + Isopentenyl diphosphate <=> Geranylgeranyl diphosphate. trans,trans-Farnesyl diphosphate + Isopentenyl diphosphate <=> Diphosphate + Geranylgeranyl diphosphate (R02061, EC 2.5.1.29). Catalysed by geranylgeranyl diphosphate synthase, type I: geranylgeranyl-diphosphate synthase.

## Reaction sequence 8 (genes listed for only part of it)
1) 5-Phospho-alpha-D-ribose 1-diphosphate <=> 1-(5-Phospho-D-ribosyl)-ATP. 1-(5-Phospho-D-ribosyl)-ATP + Diphosphate <=> ATP + 5-Phospho-alpha-D-ribose 1-diphosphate (R01071, EC 2.4.2.17). Catalysed by ATP phosphoribosyltransferase: Mfer_0737.
2) 1-(5-Phospho-D-ribosyl)-ATP <=> Phosphoribosyl-AMP. 1-(5-Phospho-D-ribosyl)-ATP + H2O <=> Phosphoribosyl-AMP + Diphosphate (R04035, EC 3.6.1.31). Catalysed by phosphoribosyl-ATP pyrophosphohydrolase: Mfer_1228.
3) Phosphoribosyl-AMP <=> 5-(5-Phospho-D-ribosylaminoformimino)-1-(5-phosphoribosyl)-imidazole-4-carboxamide. Phosphoribosyl-AMP + H2O <=> 5-(5-Phospho-D-ribosylaminoformimino)-1-(5-phosphoribosyl)-imidazole-4-carboxamide (R04037, EC 3.5.4.19). Catalysed by phosphoribosyl-AMP cyclohydrolase: Mfer_1190.
4) 5-(5-Phospho-D-ribosylaminoformimino)-1-(5-phosphoribosyl)-imidazole-4-carboxamide <=> N-(5'-Phospho-D-1'-ribulosylformimino)-5-amino-1-(5''-phospho-D-ribosyl)-4-imidazolecarboxamide (R04640, EC 5.3.1.16). Catalysed by phosphoribosylformimino-5-aminoimidazole carboxamide ribotide isomerase: Mfer_0151, Mfer_1173.
5) N-(5'-Phospho-D-1'-ribulosylformimino)-5-amino-1-(5''-phospho-D-ribosyl)-4-imidazolecarboxamide <=> D-erythro-1-(Imidazol-4-yl)glycerol 3-phosphate. N-(5'-Phospho-D-1'-ribulosylformimino)-5-amino-1-(5''-phospho-D-ribosyl)-4-imidazolecarboxamide + L-Glutamine <=> D-erythro-1-(Imidazol-4-yl)glycerol 3-phosphate + 1-(5'-Phosphoribosyl)-5-amino-4-imidazolecarboxamide + L-Glutamate (R04558, EC 4.3.2.10). Catalysed by imidazole glycerol-phosphate synthase subunit HisF: Mfer_0069; imidazole glycerol-phosphate synthase subunit HisH: Mfer_0360.
6) D-erythro-1-(Imidazol-4-yl)glycerol 3-phosphate <=> 3-(Imidazol-4-yl)-2-oxopropyl phosphate. D-erythro-1-(Imidazol-4-yl)glycerol 3-phosphate <=> 3-(Imidazol-4-yl)-2-oxopropyl phosphate + H2O (R03457, EC 4.2.1.19). Catalysed by imidazoleglycerol-phosphate dehydratase: Mfer_0323.
7) 3-(Imidazol-4-yl)-2-oxopropyl phosphate <=> L-Histidinol phosphate. L-Histidinol phosphate + 2-Oxoglutarate <=> 3-(Imidazol-4-yl)-2-oxopropyl phosphate + L-Glutamate (R03243, EC 2.6.1.9). Catalysed by histidinol-phosphate aminotransferase: Mfer_0128.
8) L-Histidinol phosphate <=> L-Histidinol. Reaction R03013. No gene is listed for this step.
9) L-Histidinol <=> L-Histidinal. L-Histidinol + NAD+ <=> L-Histidinal + NADH + H+ (R03012, EC 1.1.1.23). Catalysed by histidinol dehydrogenase: Mfer_0590.
10) L-Histidinal <=> L-Histidine. L-Histidinal + H2O + NAD+ <=> L-Histidine + NADH + H+ (R01163, EC 1.1.1.23). Catalysed by histidinol dehydrogenase: Mfer_0590.

## Reaction sequence 9 (genes listed for only part of it)
1) L-Glutamyl-tRNA(Glu) <=> (S)-4-Amino-5-oxopentanoate. L-Glutamyl-tRNA(Glu) + NADPH + H+ <=> (S)-4-Amino-5-oxopentanoate + tRNA(Glu) + NADP+ (R04109, EC 1.2.1.70). Catalysed by glutamyl-tRNA reductase: Mfer_0313.
2) (S)-4-Amino-5-oxopentanoate <=> 5-Aminolevulinate. 5-Aminolevulinate <=> (S)-4-Amino-5-oxopentanoate (R02272, EC 5.4.3.8). Catalysed by glutamate-1-semialdehyde 2,1-aminomutase: Mfer_0593.
3) 5-Aminolevulinate <=> Porphobilinogen. 2 5-Aminolevulinate <=> Porphobilinogen + 2 H2O (R00036, EC 4.2.1.24). Catalysed by porphobilinogen synthase: Mfer_1256.
4) Porphobilinogen <=> Hydroxymethylbilane. 4 Porphobilinogen + H2O <=> Hydroxymethylbilane + 4 Ammonia (R00084, EC 2.5.1.61). Catalysed by hydroxymethylbilane synthase: Mfer_1206.
5) Hydroxymethylbilane <=> Uroporphyrinogen III. Hydroxymethylbilane <=> Uroporphyrinogen III + H2O (R03165, EC 4.2.1.75). Catalysed by uroporphyrinogen-III synthase: Mfer_1298.
6) Uroporphyrinogen III <=> Precorrin 2. 2 S-Adenosyl-L-methionine + Uroporphyrinogen III <=> 2 S-Adenosyl-L-homocysteine + Precorrin 2 (R03194, EC 2.1.1.107). Catalysed by uroporphyrin-III C-methyltransferase: Mfer_1299.
7) Precorrin 2 <=> Sirohydrochlorin. Precorrin 2 + NAD+ <=> Sirohydrochlorin + NADH + H+ (R03947, EC 1.3.1.76). Catalysed by precorrin-2 dehydrogenase: Mfer_0314.
8) Sirohydrochlorin <=> Siroheme. Reaction R02864. No gene is listed for this step.

## Reaction sequence 10 (genes listed for only part of it)
1) Phosphoenolpyruvate + D-Erythrose 4-phosphate <=> 2-Dehydro-3-deoxy-D-arabino-heptonate 7-phosphate. Reaction R01826. No gene is listed for this step.
2) 2-Dehydro-3-deoxy-D-arabino-heptonate 7-phosphate <=> 3-Dehydroquinate. Reaction R03083. No gene is listed for this step.
3) 3-Dehydroquinate <=> 3-Dehydroshikimate. 3-Dehydroquinate <=> 3-Dehydroshikimate + H2O (R03084, EC 4.2.1.10). Catalysed by 3-dehydroquinate dehydratase I: Mfer_1110.
4) 3-Dehydroshikimate <=> Shikimate. Shikimate + NADP+ <=> 3-Dehydroshikimate + NADPH + H+ (R02413, EC 1.1.1.25). Catalysed by shikimate dehydrogenase: Mfer_1220.
5) Shikimate <=> Shikimate 3-phosphate. ATP + Shikimate <=> ADP + Shikimate 3-phosphate (R02412, EC 2.7.1.71). Catalysed by shikimate kinase: Mfer_0680.
6) Shikimate 3-phosphate <=> 5-O-(1-Carboxyvinyl)-3-phosphoshikimate. Phosphoenolpyruvate + Shikimate 3-phosphate <=> Orthophosphate + 5-O-(1-Carboxyvinyl)-3-phosphoshikimate (R03460, EC 2.5.1.19). Catalysed by 3-phosphoshikimate 1-carboxyvinyltransferase: Mfer_0369.
7) 5-O-(1-Carboxyvinyl)-3-phosphoshikimate <=> Chorismate. 5-O-(1-Carboxyvinyl)-3-phosphoshikimate <=> Chorismate + Orthophosphate (R01714, EC 4.2.3.5). Catalysed by chorismate synthase: Mfer_0833.

## Reaction sequence 11 (genes listed for only part of it)
1) L-Aspartate <=> 4-Phospho-L-aspartate. Reaction R00480 (Mfer_0677), as in step 1 of reaction sequence 2.
2) 4-Phospho-L-aspartate <=> L-Aspartate 4-semialdehyde. Reaction R02291 (Mfer_0674), as in step 2 of reaction sequence 2.
3) L-Aspartate 4-semialdehyde <=> L-Homoserine. L-Homoserine + NAD+ <=> L-Aspartate 4-semialdehyde + NADH + H+ (R01773, EC 1.1.1.3). Catalysed by homoserine dehydrogenase: Mfer_0421. Alternatively: L-Homoserine + NADP+ <=> L-Aspartate 4-semialdehyde + NADPH + H+ (R01775, EC 1.1.1.3). Catalysed by homoserine dehydrogenase: Mfer_0421.
4) L-Homoserine <=> O-Phospho-L-homoserine. Reaction R01771. No gene is listed for this step.
5) O-Phospho-L-homoserine <=> L-Threonine. O-Phospho-L-homoserine + H2O <=> L-Threonine + Orthophosphate (R01466, EC 4.2.3.1). Catalysed by threonine synthase: Mfer_1198.

## Reaction sequence 12 (genes listed for only part of it)
1) Ammonia <=> L-Glutamine. ATP + L-Glutamate + Ammonia <=> ADP + Orthophosphate + L-Glutamine (R00253, EC 6.3.1.2). Catalysed by glutamine synthetase: Mfer_1113.
2) L-Glutamine <=> Carbamoyl phosphate. 2 ATP + L-Glutamine + HCO3- + H2O <=> 2 ADP + Orthophosphate + L-Glutamate + Carbamoyl phosphate (R00575, EC 6.3.5.5). Catalysed by carbamoyl-phosphate synthase large subunit: Mfer_0302; carbamoyl-phosphate synthase small subunit: Mfer_0301.
3) Carbamoyl phosphate <=> L-Citrulline. Carbamoyl phosphate + L-Ornithine <=> Orthophosphate + L-Citrulline (R01398, EC 2.1.3.3). Catalysed by ornithine carbamoyltransferase: Mfer_0050.
4) L-Citrulline <=> N-(L-Arginino)succinate. ATP + L-Citrulline + L-Aspartate <=> AMP + Diphosphate + N-(L-Arginino)succinate (R01954, EC 6.3.4.5). Catalysed by argininosuccinate synthase: Mfer_1213.
5) N-(L-Arginino)succinate <=> L-Arginine. N-(L-Arginino)succinate <=> Fumarate + L-Arginine (R01086, EC 4.3.2.1). Catalysed by argininosuccinate lyase: Mfer_0437.
6) L-Arginine <=> CO2 + Ammonia. Reaction R13308. No gene is listed for this step.

## Reaction sequence 13
1) Chorismate <=> Prephenate (R01715, EC 5.4.99.5). Catalysed by chorismate mutase: Mfer_0679.
2) Prephenate <=> Phenylpyruvate. Prephenate <=> Phenylpyruvate + H2O + CO2 (R01373, EC 4.2.1.51). Catalysed by prephenate dehydratase: Mfer_0242.
3) Phenylpyruvate <=> L-Phenylalanine. L-Phenylalanine + 2-Oxoglutarate <=> Phenylpyruvate + L-Glutamate (R00694, EC 2.6.1.1, 2.6.1.9). Catalysed by aspartate aminotransferase: Mfer_0026; histidinol-phosphate aminotransferase: Mfer_0128.

## Further reactions
* L-Glutamate <=> L-Glutamyl-tRNA(Glu). tRNA(Glu) + L-Glutamate + ATP <=> L-Glutamyl-tRNA(Glu) + Diphosphate + AMP (R05578, EC 6.1.1.17). Catalysed by glutamyl-tRNA synthetase: Mfer_0900.
* 2-Phosphoglycolate <=> Glycolate. 2-Phosphoglycolate + H2O <=> Glycolate + Orthophosphate (R01334, EC 3.1.3.18). Catalysed by phosphoglycolate phosphatase: Mfer_0104.
* Glycine <=> L-Serine. 5,10-Methylenetetrahydrofolate + Glycine + H2O <=> Tetrahydrofolate + L-Serine (R00945, EC 2.1.2.1). Catalysed by glycine hydroxymethyltransferase: Mfer_0802.
* Glycine <=> Ammonia. Glycine + Tetrahydrofolate + NAD+ <=> 5,10-Methylenetetrahydrofolate + Ammonia + CO2 + NADH + H+ (R01221, EC 1.4.1.27). Catalysed by dihydrolipoyl dehydrogenase: Mfer_1051.
* D-Ribulose 5-phosphate <=> L-3,4-Dihydroxybutan-2-one 4-phosphate. D-Ribulose 5-phosphate <=> L-3,4-Dihydroxybutan-2-one 4-phosphate + Formate (R07281, EC 4.1.99.12). Catalysed by 3,4-dihydroxy 2-butanone 4-phosphate synthase: Mfer_0344.
* 5-Amino-6-(1-D-ribitylamino)uracil + L-3,4-Dihydroxybutan-2-one 4-phosphate <=> 6,7-Dimethyl-8-(D-ribityl)lumazine. 5-Amino-6-(1-D-ribitylamino)uracil + L-3,4-Dihydroxybutan-2-one 4-phosphate <=> 6,7-Dimethyl-8-(D-ribityl)lumazine + 2 H2O + Orthophosphate (R04457, EC 2.5.1.78). Catalysed by 6,7-dimethyl-8-ribityllumazine synthase: Mfer_0587.
* 6,7-Dimethyl-8-(D-ribityl)lumazine <=> Riboflavin. 2 6,7-Dimethyl-8-(D-ribityl)lumazine <=> Riboflavin + 5-Amino-6-(1-D-ribitylamino)uracil (R00066, EC 2.5.1.9). Catalysed by riboflavin synthase: Mfer_0200.
* FMN <=> FAD. ATP + FMN <=> Diphosphate + FAD (R00161, EC 2.7.7.2). Catalysed by FAD synthetase: Mfer_1172.
* 4-Hydroxy-3-polyprenylbenzoate <=> 2-Polyprenylphenol. 2-Polyprenylphenol + CO2 <=> 4-Hydroxy-3-polyprenylbenzoate (R04985, EC 4.1.1.98). Catalysed by flavin prenyltransferase: Mfer_1288.

Name of this pathway: Biosynthesis of secondary metabolites - Methanothermus fervidus
KEGG pathway mfv01110
Class: Pathway map
